Glutathione metabolism in Homo sapiens
Subsystem of blankName (saracardoso/Metabolic_Models), a genome-scale metabolic model of Homo sapiens. It holds 17 reactions and 33 genes.

reaction | equation | compartment | EC | gene rule | PMID
MAR03933 | formylglutathione + H+ + NADH <-> hydroxymethylglutathione + NAD+ | cytosol | 1.1.1.284 | ADH5 | 18288723
MAR03937 | formylglutathione + H2O -> formate + GSH + H+ | cytosol | 3.1.2.12 | ESD | 18288723
MAR04116 | 2 GSH + H2O2 -> GSSG + 2 H2O | cytosol | 1.11.1.9, 1.11.1.15 | GPX7 or PRDX1 or PRDX6 or PRDX5 or GPX8 or PRDX3 or GPX4 or PRDX2 or GPX2 or GPX6 or GPX3 or GPX5 or GPX1 | 12427732, 2229017, 25178, 28781, 4209402, 6882790, 7437054 Closed in the default model.
MAR03868 | GSSG + H+ + NADH -> 2 GSH + NAD+ | cytosol | 1.8.1.7 | GSR | 10781871, 12821209, 237878, 31912, 4380255, 8981046, 9621574
MAR04175 | GSH + H2O -> cys-gly + glutamate | cytosol | 2.3.2.2, 3.4.11.4 | GGT5 or GGT1 or GGTLC2 or GGT7 or GGT2P or GGT6 or GGTLC3 | 1968061, 3511062 Closed in the default model.
MAR04328 | cys-gly + H2O -> cysteine + glycine | cytosol | 3.4.11.1, 3.4.11.2 | LAP3 or NPEPPS or ANPEP | 16189153, 9751082 Closed in the default model.
MAR04324 | ATP + cysteine + glutamate -> ADP + gamma-glutamyl-cysteine + H+ + Pi | cytosol | 6.3.2.2 | GCLC and GCLM | 10218110, 10978506
MAR04326 | ATP + gamma-glutamyl-cysteine + glycine -> ADP + GSH + H+ + Pi | cytosol | 6.3.2.3 | GSS | 10978506, 11080313, 2888673
MAR08769 | alanine [cytosol] + GSH [cytosol] -> (5-L-glutamyl)-L-amino acid [extracellular] + cys-gly [extracellular] | several | 2.3.2.2 | GGT5 or GGT1 or GGTLC2 or GGT7 or GGT2P or GGTLC1 or GGT6 | - Closed in the default model.
MAR08770 | (5-L-glutamyl)-L-amino acid [extracellular] -> 5-oxoproline [cytosol] + alanine [cytosol] | several | 2.3.2.4 | GGCT or GGACT | -
MAR03889 | 5-oxoproline + ATP + 2 H2O -> ADP + glutamate + H+ + Pi | cytosol | 3.5.2.9 | OPLAH | 10078874, 9516961 Closed in the default model.
MAR04329 | cys-gly + H2O -> cysteine + glycine | extracellular | 3.4.11.1, 3.4.11.2 | LAP3 or NPEPPS or ANPEP | 16189153, 9751082 Closed in the default model.
MAR04708 | gamma-glutamyl-cysteine -> 5-oxoproline + cysteine | cytosol | 2.3.2.4 | GGCT or GGACT | 6137189
MAR04120 | 2 GSH + H2O2 -> GSSG + 2 H2O | extracellular | 1.11.1.9, 1.11.1.15 | GPX7 or PRDX1 or PRDX6 or PRDX5 or GPX8 or PRDX3 or GPX4 or PRDX2 or GPX2 or GPX6 or GPX3 or GPX5 or GPX1 | 12427732, 2229017, 25178, 28781, 4209402, 6882790, 7437054 Closed in the default model.
MAR04176 | GSH + H2O -> cys-gly + glutamate | extracellular | 2.3.2.2, 3.4.11.4 | GGT5 or GGT1 or GGTLC2 or GGT7 or GGT2P or GGT6 or GGTLC3 | 1968061, 3511062
MAR03869 | GSSG + H+ + NADH -> 2 GSH + NAD+ | mitochondria | 1.8.1.7 | GSR | 10781871, 12821209, 237878, 31912, 4380255, 8981046, 9621574
MAR04121 | 2 GSH + H2O2 -> GSSG + 2 H2O | mitochondria | 1.11.1.9, 1.11.1.15 | GPX7 or PRDX1 or PRDX6 or PRDX5 or GPX8 or PRDX3 or GPX4 or PRDX2 or GPX2 or GPX6 or GPX3 or GPX5 or GPX1 | 12427732, 2229017, 25178, 28781, 4209402, 6882790, 7437054 Closed in the default model.

Genes: GSR, OPLAH, ADH5, ESD, GPX7, PRDX1, PRDX6, PRDX5, GPX8, PRDX3, GPX4, PRDX2, GPX2, GPX6, GPX3, GPX5, GPX1, GGT5, GGT1, GGTLC2, GGT7, GGT2P, GGT6, GGTLC3, GCLC, GCLM, GSS, LAP3, NPEPPS, ANPEP, GGCT, GGACT, GGTLC1